Cholesterol metabolism in Bifidobacterium breve MCC 1454
Subsystem of AGORA2 Bifidobacterium breve MCC 1454, a genome-scale metabolic model of Bifidobacterium breve MCC 1454, version 2.01. It holds 3 reactions and 1 gene.

1. Dimethylallyltranstransferase (DMATT), EC 2.5.1.1
   Dimethylallyl diphosphate + Isopentenyl diphosphate => Geranyl diphosphate + Diphosphate  (cytosol)
   Genes: unknown gene and BBM1454_RS06820 and unknown genes

2. Geranyltranstransferase (GRTT), EC 2.5.1.10
   Geranyl diphosphate + Isopentenyl diphosphate => Farnesyl diphosphate + Diphosphate  (cytosol)
   Genes: unknown genes and BBM1454_RS06820

3. Farnesyltranstransferase (FRTT), EC 2.5.1.29
   Farnesyl diphosphate + Isopentenyl diphosphate => 2-trans,6-trans,10-trans-geranylgeranyl diphosphate(3-) + Diphosphate  (cytosol)
   Genes: BBM1454_RS06820